# Cardiolipin Biosynthesis CL(18:0/22:6(4Z,7Z,10Z,13Z,16Z,19Z)/22:5(4Z,7Z,10Z,13Z,16Z)/22:5(4Z,7Z,10Z,13Z,16Z)) (SMP0078597, PW079613)

Organism: Bos taurus
Category: Metabolite Pathway / Metabolic
Propagated by homology from SMP0028399

## Summary
Cardiolipin (CL) is an important component of the inner mitochondrial membrane where it constitutes about 20% of the total lipid composition. It is essential for the optimal function of numerous enzymes that are involved in mitochondrial energy metabolism. (Wikipedia) Cardiolipin biosynthesis occurs mainly in the mitochondria, but there also exists an alternative synthesis route for CDP-diacylglycerol that takes place in the endoplasmic reticulum. This second route may supplement this pathway. All membrane-localized enzymes are coloured dark green in the image. First, dihydroxyacetone phosphate (or glycerone phosphate) from glycolysis is used by the cytosolic enzyme glycerol-3-phosphate dehydrogenase [NAD(+)] to synthesize sn-glycerol 3-phosphate. Second, the mitochondrial outer membrane enzyme glycerol-3-phosphate acyltransferase esterifies an acyl-group to the sn-1 position of sn-glycerol 3-phosphate to form 1-acyl-sn-glycerol 3-phosphate (lysophosphatidic acid or LPA). Third, the enzyme 1-acyl-sn-glycerol-3-phosphate acyltransferase converts LPA into phosphatidic acid (PA or 1,2-diacyl-sn-glycerol 3-phosphate) by esterifying an acyl-group to the sn-2 position of the glycerol backbone. PA is then transferred to the inner mitochondrial membrane to continue cardiolipin synthesis. Fourth, magnesium-dependent phosphatidate cytidylyltransferase catalyzes the conversion of PA into CDP-diacylglycerol. Fifth, CDP-diacylglycerol--glycerol-3-phosphate 3-phosphatidyltransferase synthesizes phosphatidylglycerophosphate (PGP). Sixth, phosphatidylglycerophosphatase and protein-tyrosine phosphatase dephosphorylates PGP to form phosphatidylglycerol (PG). Last, cardiolipin synthase catalyzes the synthesis of cardiolipin by transferring a phosphatidyl group from a second CDP-diacylglycerol to PG. It requires a divalent metal cation cofactor.

## Proteins
Glycerol-3-phosphate dehydrogenase [NAD(+)], cytoplasmic (GPD1, Q5EA88); Phosphatidate cytidylyltransferase 2 (CDS2, A0JNC1); Dihydroxyacetone phosphate acyltransferase (GNPAT, A4IF87); CDP-diacylglycerol--glycerol-3-phosphate 3-phosphatidyltransferase, mitochondrial (PGS1, Q2KJ28); CRLS1 protein (CRLS1, A5PJS7); Protein tyrosine phosphatase, mitochondrial 1 (PTPMT1, Q2NKZ7); 1-acyl-sn-glycerol-3-phosphate acyltransferase delta (AGPAT4, Q5E9R2)

## Metabolites
CDP-DG(18:0/22:6(4Z,7Z,10Z,13Z,16Z,19Z)); CDP-DG(22:5(4Z,7Z,10Z,13Z,16Z)/22:5(4Z,7Z,10Z,13Z,16Z)); CL(18:0/22:6(4Z,7Z,10Z,13Z,16Z,19Z)/22:5(4Z,7Z,10Z,13Z,16Z)/22:5(4Z,7Z,10Z,13Z,16Z)); Coenzyme A; Cytidine monophosphate; Cytidine triphosphate; Dihydroxyacetone phosphate; Docosahexaenoyl-CoA; Glycerol 3-phosphate; Hydrogen Ion; LPA(18:0/0:0); NAD; NADH; PA(18:0/22:6(4Z,7Z,10Z,13Z,16Z,19Z)); PG(18:0/22:6(4Z,7Z,10Z,13Z,16Z,19Z)); PGP(18:0/22:6(4Z,7Z,10Z,13Z,16Z,19Z)); Phosphate; Pyrophosphate; Stearoyl-CoA; Water

## Reactions
1. NADH + Dihydroxyacetone phosphate + Hydrogen Ion => NAD + Glycerol 3-phosphate; catalysed by Glycerol-3-phosphate dehydrogenase [NAD(+)], cytoplasmic (GPD1)
2. Stearoyl-CoA + Glycerol 3-phosphate => Coenzyme A + LPA(18:0/0:0); catalysed by Dihydroxyacetone phosphate acyltransferase (GNPAT)
3. Docosahexaenoyl-CoA + LPA(18:0/0:0) => Coenzyme A + PA(18:0/22:6(4Z,7Z,10Z,13Z,16Z,19Z)); catalysed by 1-acyl-sn-glycerol-3-phosphate acyltransferase delta (AGPAT4)
4. Transport: PA(18:0/22:6(4Z,7Z,10Z,13Z,16Z,19Z)) [Mitochondrial Outer Membrane] => PA(18:0/22:6(4Z,7Z,10Z,13Z,16Z,19Z)) [Mitochondrial Inner Membrane]
5. Cytidine triphosphate + PA(18:0/22:6(4Z,7Z,10Z,13Z,16Z,19Z)) => CDP-DG(18:0/22:6(4Z,7Z,10Z,13Z,16Z,19Z)) + Pyrophosphate; catalysed by Phosphatidate cytidylyltransferase 2 (CDS2); EC 2.7.7.41
6. CDP-DG(18:0/22:6(4Z,7Z,10Z,13Z,16Z,19Z)) + Glycerol 3-phosphate => Cytidine monophosphate + PGP(18:0/22:6(4Z,7Z,10Z,13Z,16Z,19Z)); catalysed by CDP-diacylglycerol--glycerol-3-phosphate 3-phosphatidyltransferase, mitochondrial (PGS1); EC 2.7.8.5
7. Water + PGP(18:0/22:6(4Z,7Z,10Z,13Z,16Z,19Z)) => PG(18:0/22:6(4Z,7Z,10Z,13Z,16Z,19Z)) + Phosphate; catalysed by Protein tyrosine phosphatase, mitochondrial 1 (PTPMT1)
8. PG(18:0/22:6(4Z,7Z,10Z,13Z,16Z,19Z)) + CDP-DG(22:5(4Z,7Z,10Z,13Z,16Z)/22:5(4Z,7Z,10Z,13Z,16Z)) => Cytidine monophosphate + CL(18:0/22:6(4Z,7Z,10Z,13Z,16Z,19Z)/22:5(4Z,7Z,10Z,13Z,16Z)/22:5(4Z,7Z,10Z,13Z,16Z)); catalysed by CRLS1 protein (CRLS1)

## Linked pathways
Glycolysis via Dihydroxyacetone phosphate

## References
PMID 22409430, PMID 16305752, PMID 19393038